Peptide metabolism in Helicobacter pylori Hp H 41
Subsystem of AGORA2 Helicobacter pylori Hp H 41, a genome-scale metabolic model of Helicobacter pylori Hp H 41, version 2.01. It holds 18 reactions and 3 genes.
Reactions are grouped by the subsystem they have in other AGORA2 strains.

1. Hydrolysis of L-alanyl-L-aspartate (ALAASP1c), EC 3.4.11.23
   L-alanyl-L-aspartate + Water <=> L-alanine + L-aspartate  (cytoplasm)
   Genes: WP_001008096.1 or AYS59_RS06730 or AYS59_RS03025

2. Hydrolysis of L-alanyl-L-glutamine (ALAGLN1c), EC 3.4.11.23
   L-alanyl-L-glutamine + Water <=> L-alanine + L-glutamine  (cytoplasm)
   Genes: WP_001008096.1 or AYS59_RS06730 or AYS59_RS03025

3. Hydrolysis of L-alanyl-L-glutamate (ALAGLU1c), EC 3.4.11.23
   L-alanyl-L-glutamate + Water <=> L-alanine + L-glutamate  (cytoplasm)
   Genes: AYS59_RS06730 or WP_001008096.1 or AYS59_RS03025

4. Hydrolysis of L-alanylglycine (ALAGLY1c), EC 3.4.11.23
   L-alanylglycine + Water <=> L-alanine + Glycine  (cytoplasm)
   Genes: AYS59_RS06730 or WP_001008096.1 or AYS59_RS03025

5. Hydrolysis of L-alanyl-L-histidine (ALAHIS1c), EC 3.4.11.23
   L-alanyl-L-histidine + Water <=> L-alanine + L-histidine  (cytoplasm)
   Genes: WP_001008096.1 or AYS59_RS06730 or AYS59_RS03025

6. Hydrolysis of L-alanyl-L-leucine (ALALEU1c), EC 3.4.11.23
   L-alanyl-L-leucine + Water <=> L-alanine + L-leucine  (cytoplasm)
   Genes: AYS59_RS06730 or WP_001008096.1 or AYS59_RS03025

7. Hydrolysis of L-alanyl-L-threonine (ALATHR1c), EC 3.4.11.23
   L-alanyl-L-threonine + Water <=> L-alanine + L-threonine  (cytoplasm)
   Genes: AYS59_RS06730 or WP_001008096.1 or AYS59_RS03025

8. Hydrolysis of L-methionyl-L-alanine (METALA1c), EC 3.4.11.23
   Water + L-methionyl-L-alanine <=> L-alanine + L-methionine  (cytoplasm)
   Genes: AYS59_RS06730 or WP_001008096.1 or AYS59_RS03025

9. Hydrolysis of Glycyl-L-methionine (GLYMET1c), EC 3.4.11.23
   Glycyl-L-methionine + Water <=> Glycine + L-methionine  (cytoplasm)
   Genes: AYS59_RS06730 or WP_001008096.1 or AYS59_RS03025

10. Hydrolysis of Glycyl-L-asparagine (GLYASN1c), EC 3.4.11.23
   Glycyl-L-asparagine + Water <=> L-asparagine + Glycine  (cytoplasm)
   Genes: WP_001008096.1 or AYS59_RS06730 or AYS59_RS03025

11. Hydrolysis of Glycyl-L-aspartate (GLYASP1c), EC 3.4.11.23
   Glycyl-L-aspartate + Water <=> L-aspartate + Glycine  (cytoplasm)
   Genes: AYS59_RS06730 or WP_001008096.1 or AYS59_RS03025

12. Hydrolysis of Glycyl-L-glutamine (GLYGLN1c), EC 3.4.11.23
   Glycyl-L-glutamine + Water <=> L-glutamine + Glycine  (cytoplasm)
   Genes: WP_001008096.1 or AYS59_RS06730 or AYS59_RS03025

13. Hydrolysis of Glycyl-L-glutamate (GLYGLU1c), EC 3.4.11.23
   Glycyl-L-glutamate + Water <=> L-glutamate + Glycine  (cytoplasm)
   Genes: AYS59_RS06730 or WP_001008096.1 or AYS59_RS03025

14. Hydrolysis of Glycylleucine (GLYLEUHYDROc), EC 3.4.11.2
   Glycylleucine + Water <=> Glycine + L-leucine  (cytoplasm)
   Genes: WP_001008096.1 or AYS59_RS06730 or AYS59_RS03025

15. Hydrolysis of Glycylphenylalanine (GLYPHEHYc), EC 3.4.11.2
   Glycylphenylalanine + Water <=> Glycine + L-phenylalanine  (cytoplasm)
   Genes: WP_001008096.1 or AYS59_RS06730 or AYS59_RS03025

16. Hydrolysis of Prolylglycine (GLYPROPRO1c), EC 3.4.13.18
   Glycylproline + Water <=> Glycine + L-proline  (cytoplasm)
   Genes: WP_001008096.1 or AYS59_RS06730 or AYS59_RS03025

17. Hydrolysis of Glycyl-L-tyrosine (GLYTYR1c), EC 3.4.11.23
   Glycyl-L-tyrosine + Water <=> Glycine + L-tyrosine  (cytoplasm)
   Genes: WP_001008096.1 or AYS59_RS06730 or AYS59_RS03025

18. Gly-Cys aminopeptidase (AMPTASEGC)
   Gly-Cys + Water => L-cysteine + Glycine  (cytoplasm)
   Genes: AYS59_RS06730 or WP_001008096.1 or AYS59_RS03025

Genes: WP_001008096.1, AYS59_RS06730, AYS59_RS03025